AGORA2 Rhizobium leguminosarum bv phaseoli 4292: Glycerophospholipid metabolism (part 2 of 2)
Organism: Rhizobium leguminosarum bv phaseoli 4292
184 reactions and 39 genes.

96. anteisoheptadecanoyl-CDPdiacylglycerol-serine O-phosphatidyltransferase (PSSAAI17), EC 2.7.8.8
   CDP-1,2-dianteisoheptadecanoylglycerol (14-methyl-hexadecanoyl, anteiso-C17) + L-serine -> CMP + H+ + Phosphatidylserine (14-methyl-hexadecanoyl, anteiso-C17)  (cytosol)
   Genes: RLEG18_RS0102525

97. anteisoheptadecanoyl-phosphatidylserine decarboxylase (PSDAI17), EC 4.1.1.65
   H+ + Phosphatidylserine (14-methyl-hexadecanoyl, anteiso-C17) -> CO2 + Phosphatidylethanolamine (14-methyl-hexadecanoyl, anteiso-C17)  (cytosol)
   Genes: RLEG18_RS0102530

98. isotetradecanoyl-glycerol-3-phosphate O-acyltransferase (G3PATI14), EC 2.3.1.15
   Glycerol 3-phosphate + H+ + fa1coa,Iso-C14:0 CoA Isotetradecanoyl-CoA -> 1-isotetradecanoyl-sn-glycerol 3-phosphate (12-methyl-tridecanoyl, iso-C14) + CoA  (cytosol)
   Genes: (RLEG18_RS0106255 or RLEG18_RS0103695) and RLEG18_RS0103115

99. isotetradecanoyl-1-acylglycerol-3-phosphate O-acyltransferase (ACOAAGPATI14), EC 2.3.1.51
   1-isotetradecanoyl-sn-glycerol 3-phosphate (12-methyl-tridecanoyl, iso-C14) + fa1coa,Iso-C14:0 CoA Isotetradecanoyl-CoA -> CoA + H+ + 1,2-diisotetradecanoyl-sn-glycerol 3-phosphate (12-methyl-tridecanoyl, iso-C14)  (cytosol)
   Genes: RLEG18_RS0120060 or RLEG18_RS0133150 or RLEG18_RS0115970

100. isotetradecanoyl-phosphatidate cytidylyltransferase (DASYNI14), EC 2.7.7.41
   CTP + H+ + 1,2-diisotetradecanoyl-sn-glycerol 3-phosphate (12-methyl-tridecanoyl, iso-C14) -> CDP-1,2-diisotetradecanoylglycerol (12-methyl-tridecanoyl, iso-C14) + Diphosphate  (cytosol)
   Genes: RLEG18_RS0133145 or RLEG18_RS0105400

101. isotetradecanoyl-CDPdiacylglycerolsn-glycerol-3-phosphate 3-phosphatidyltransferase (PGSAI14), EC 2.7.8.5
   CDP-1,2-diisotetradecanoylglycerol (12-methyl-tridecanoyl, iso-C14) + Glycerol 3-phosphate -> CMP + H+ + Phosphatidylglycerophosphate (12-methyltridecanoyl, iso-C14)  (cytosol)
   Genes: RLEG18_RS0102855 or RLEG18_RS0112260 or RLEG18_RS0133155

102. isotetradecanoyl-Phosphatidylglycerophosphate phosphohydrolase (PGPPI14), EC 3.1.3.27
   H2O + Phosphatidylglycerophosphate (12-methyltridecanoyl, iso-C14) -> Phosphatidylglycerol (12-methyltridecanoyl, iso-C14) + phosphate  (cytosol)
   Genes: RLEG18_RS0117880

103. isotetradecanoyl-CDPdiacylglycerol-serine O-phosphatidyltransferase (PSSAI14), EC 2.7.8.8
   CDP-1,2-diisotetradecanoylglycerol (12-methyl-tridecanoyl, iso-C14) + L-serine -> CMP + H+ + Phosphatidylserine (12-methyl-tridecanoyl, iso-C14)  (cytosol)
   Genes: RLEG18_RS0102525

104. isotetradecanoyl-phosphatidylserine decarboxylase (PSDI14), EC 4.1.1.65
   H+ + Phosphatidylserine (12-methyl-tridecanoyl, iso-C14) -> CO2 + Phosphatidylethanolamine (12-methyl-tridecanoyl, iso-C14)  (cytosol)
   Genes: RLEG18_RS0102530

105. isopentadecanoyl-glycerol-3-phosphate O-acyltransferase (G3PATI15), EC 2.3.1.15
   Glycerol 3-phosphate + H+ + fa3coa,Iso-C15:0 CoA Isopentadecanoyl-CoA -> 1-isopentadecanoyl-sn-glycerol 3-phosphate (13-methyl-tetradecanoyl, iso-C15) + CoA  (cytosol)
   Genes: RLEG18_RS0103115 and (RLEG18_RS0103695 or RLEG18_RS0106255)

106. isopentadecanoyl-1-acylglycerol-3-phosphate O-acyltransferase (ACOAAGPATI15), EC 2.3.1.51
   1-isopentadecanoyl-sn-glycerol 3-phosphate (13-methyl-tetradecanoyl, iso-C15) + fa3coa,Iso-C15:0 CoA Isopentadecanoyl-CoA -> CoA + H+ + 1,2-diisopentadecanoyl-sn-glycerol 3-phosphate (13-methyl-tetradecanoyl, iso-C15)  (cytosol)
   Genes: RLEG18_RS0120060 or RLEG18_RS0133150 or RLEG18_RS0115970

107. isopentadecanoyl-phosphatidate cytidylyltransferase (DASYNI15), EC 2.7.7.41
   CTP + H+ + 1,2-diisopentadecanoyl-sn-glycerol 3-phosphate (13-methyl-tetradecanoyl, iso-C15) -> CDP-1,2-diisopentadecanoylglycerol (13-methyl-tetradecanoyl, iso-C15) + Diphosphate  (cytosol)
   Genes: RLEG18_RS0105400 or RLEG18_RS0133145

108. isopentadecanoyl-CDPdiacylglycerolsn-glycerol-3-phosphate 3-phosphatidyltransferase (PGSAI15), EC 2.7.8.5
   CDP-1,2-diisopentadecanoylglycerol (13-methyl-tetradecanoyl, iso-C15) + Glycerol 3-phosphate -> CMP + H+ + Phosphatidylglycerophosphate (13-methyltetradecanoyl, iso-C15)  (cytosol)
   Genes: RLEG18_RS0133155 or RLEG18_RS0112260 or RLEG18_RS0102855

109. isopentadecanoyl-Phosphatidylglycerophosphate phosphohydrolase (PGPPI15), EC 3.1.3.27
   H2O + Phosphatidylglycerophosphate (13-methyltetradecanoyl, iso-C15) -> Phosphatidylglycerol (13-methyltetradecanoyl, iso-C15) + phosphate  (cytosol)
   Genes: RLEG18_RS0117880

110. isopentadecanoyl-CDPdiacylglycerol-serine O-phosphatidyltransferase (PSSAI15), EC 2.7.8.8
   CDP-1,2-diisopentadecanoylglycerol (13-methyl-tetradecanoyl, iso-C15) + L-serine -> CMP + H+ + Phosphatidylserine (13-methyl-tetradecanoyl, iso-C15)  (cytosol)
   Genes: RLEG18_RS0102525

111. isopentadecanoyl-phosphatidylserine decarboxylase (PSDI15), EC 4.1.1.65
   H+ + Phosphatidylserine (13-methyl-tetradecanoyl, iso-C15) -> CO2 + Phosphatidylethanolamine (13-methyl-tetradecanoyl, iso-C15)  (cytosol)
   Genes: RLEG18_RS0102530

112. isohexadecanoyl-glycerol-3-phosphate O-acyltransferase (G3PATI16), EC 2.3.1.15
   Glycerol 3-phosphate + H+ + fa6coa,Iso-C16:0 CoA Isohexadecanoyl-CoA -> 1-isohexadecanoyl-sn-glycerol 3-phosphate (14-methyl-pentadecanoyl, iso-C16) + CoA  (cytosol)
   Genes: (RLEG18_RS0103695 or RLEG18_RS0106255) and RLEG18_RS0103115

113. isohexadecanoyl-1-acylglycerol-3-phosphate O-acyltransferase (ACOAAGPATI16), EC 2.3.1.51
   1-isohexadecanoyl-sn-glycerol 3-phosphate (14-methyl-pentadecanoyl, iso-C16) + fa6coa,Iso-C16:0 CoA Isohexadecanoyl-CoA -> CoA + H+ + 1,2-diisohexadecanoyl-sn-glycerol 3-phosphate (14-methyl-pentadecanoyl, iso-C16)  (cytosol)
   Genes: RLEG18_RS0120060 or RLEG18_RS0133150 or RLEG18_RS0115970

114. isohexadecanoyl-phosphatidate cytidylyltransferase (DASYNI16), EC 2.7.7.41
   CTP + H+ + 1,2-diisohexadecanoyl-sn-glycerol 3-phosphate (14-methyl-pentadecanoyl, iso-C16) -> CDP-1,2-diisohexadecanoylglycerol (14-methyl-pentadecanoyl, iso-C16) + Diphosphate  (cytosol)
   Genes: RLEG18_RS0105400 or RLEG18_RS0133145

115. isohexadecanoyl-CDPdiacylglycerolsn-glycerol-3-phosphate 3-phosphatidyltransferase (PGSAI16), EC 2.7.8.5
   CDP-1,2-diisohexadecanoylglycerol (14-methyl-pentadecanoyl, iso-C16) + Glycerol 3-phosphate -> CMP + H+ + Phosphatidylglycerophosphate (14-methylpentadecanoyl, iso-C16)  (cytosol)
   Genes: RLEG18_RS0112260 or RLEG18_RS0102855 or RLEG18_RS0133155

116. isohexadecanoyl-Phosphatidylglycerophosphate phosphohydrolase (PGPPI16), EC 3.1.3.27
   H2O + Phosphatidylglycerophosphate (14-methylpentadecanoyl, iso-C16) -> Phosphatidylglycerol (14-methylpentadecanoyl, iso-C16) + phosphate  (cytosol)
   Genes: RLEG18_RS0117880

117. isohexadecanoyl-CDPdiacylglycerol-serine O-phosphatidyltransferase (PSSAI16), EC 2.7.8.8
   CDP-1,2-diisohexadecanoylglycerol (14-methyl-pentadecanoyl, iso-C16) + L-serine -> CMP + H+ + Phosphatidylserine (14-methyl-pentadecanoyl, iso-C16)  (cytosol)
   Genes: RLEG18_RS0102525

118. isohexadecanoyl-phosphatidylserine decarboxylase (PSDI16), EC 4.1.1.65
   H+ + Phosphatidylserine (14-methyl-pentadecanoyl, iso-C16) -> CO2 + Phosphatidylethanolamine (14-methyl-pentadecanoyl, iso-C16)  (cytosol)
   Genes: RLEG18_RS0102530

119. isoheptadecanoyl-glycerol-3-phosphate O-acyltransferase (G3PATI17), EC 2.3.1.15
   Glycerol 3-phosphate + fa11coa, Iso-C17:0 CoA Isoheptadecanoyl-CoA -> 1-isoheptadecanoyl-sn-glycerol 3-phosphate (15-methyl-hexadecanoyl, iso-C17) + CoA  (cytosol)
   Genes: RLEG18_RS0103115 and (RLEG18_RS0103695 or RLEG18_RS0106255)

120. isoheptadecanoyl-1-acylglycerol-3-phosphate O-acyltransferase (ACOAAGPATI17), EC 2.3.1.51
   1-isoheptadecanoyl-sn-glycerol 3-phosphate (15-methyl-hexadecanoyl, iso-C17) + fa11coa, Iso-C17:0 CoA Isoheptadecanoyl-CoA -> CoA + 1,2-diisoheptadecanoyl-sn-glycerol 3-phosphate (15-methyl-hexadecanoyl, iso-C17)  (cytosol)
   Genes: RLEG18_RS0133150 or RLEG18_RS0120060 or RLEG18_RS0115970

121. isoheptadecanoyl-phosphatidate cytidylyltransferase (DASYNI17), EC 2.7.7.41
   CTP + H+ + 1,2-diisoheptadecanoyl-sn-glycerol 3-phosphate (15-methyl-hexadecanoyl, iso-C17) -> CDP-1,2-diisoheptadecanoylglycerol (15-methyl-hexadecanoyl, iso-C17) + Diphosphate  (cytosol)
   Genes: RLEG18_RS0105400 or RLEG18_RS0133145

122. isoheptadecanoyl-CDPdiacylglycerolsn-glycerol-3-phosphate 3-phosphatidyltransferase (PGSAI17), EC 2.7.8.5
   CDP-1,2-diisoheptadecanoylglycerol (15-methyl-hexadecanoyl, iso-C17) + Glycerol 3-phosphate -> CMP + H+ + Phosphatidylglycerophosphate (15-methyl-hexadecanoyl, iso-C17)  (cytosol)
   Genes: RLEG18_RS0133155 or RLEG18_RS0102855 or RLEG18_RS0112260

123. isoheptadecanoyl-Phosphatidylglycerophosphate phosphohydrolase (PGPPI17), EC 3.1.3.27
   H2O + Phosphatidylglycerophosphate (15-methyl-hexadecanoyl, iso-C17) -> Phosphatidylglycerol (15-methyl-hexadecanoyl, iso-C17) + phosphate  (cytosol)
   Genes: RLEG18_RS0117880

124. isoheptadecanoyl-CDPdiacylglycerol-serine O-phosphatidyltransferase (PSSAI17), EC 2.7.8.8
   CDP-1,2-diisoheptadecanoylglycerol (15-methyl-hexadecanoyl, iso-C17) + L-serine -> CMP + H+ + Phosphatidylserine (15-methyl-hexadecanoyl, iso-C17)  (cytosol)
   Genes: RLEG18_RS0102525

125. isoheptadecanoyl-phosphatidylserine decarboxylase (PSDI17), EC 4.1.1.65
   H+ + Phosphatidylserine (15-methyl-hexadecanoyl, iso-C17) -> CO2 + Phosphatidylethanolamine (15-methyl-hexadecanoyl, iso-C17)  (cytosol)
   Genes: RLEG18_RS0102530

126. glycerol-3-phosphate dehydrogenase (NADP) (G3PD2), EC 1.1.1.94
   Glycerol 3-phosphate + NADP+ -> Dihydroxyacetone phosphate + H+ + NADPH  (cytosol)
   Genes: RLEG18_RS0124615 or RLEG18_RS0116735 or RLEG18_RS1000000137695

127. glycerol-3-phosphate dehydrogenase (ubiquinone-8) (G3PD5), EC 1.1.99.5
   Glycerol 3-phosphate + Ubiquinone-8 -> Dihydroxyacetone phosphate + Ubiquinol-8  (cytosol)
   Genes: RLEG18_RS0131560 or RLEG18_RS0124650

128. glycerol-3-phosphate dehydrogenase (menaquinone-8) (G3PD6), EC 1.1.99.5
   Glycerol 3-phosphate + Menaquinone 8 -> Dihydroxyacetone phosphate + Menaquinol 8  (cytosol)
   Genes: RLEG18_RS0124650 or RLEG18_RS0131560

129. glycerol-3-phosphate dehydrogenase (demethylmenaquinone-8) (G3PD7), EC 1.1.99.5
   2-Demethylmenaquinone 8 + Glycerol 3-phosphate -> 2-Demethylmenaquinol 8 + Dihydroxyacetone phosphate  (cytosol)
   Genes: RLEG18_RS0131560 or RLEG18_RS0124650

130. glycerol 3 phosphate dehydrogenase FAD irreversible (G3PD8i)
   FAD + Glycerol 3-phosphate -> Dihydroxyacetone phosphate + FADH2  (cytosol)
   Genes: RLEG18_RS0131560 or RLEG18_RS0124650

131. Phosphatidylserine syntase (n-C14:0) (PSSA140), EC 2.7.8.8
   CDP-1,2-ditetradecanoylglycerol + L-serine -> CMP + H+ + phosphatidylserine (ditetradecanoyl, n-C14:0)  (cytosol)
   Genes: RLEG18_RS0102525

132. Phosphatidylserine decarboxylase (n-C14:0) (PSD140), EC 4.1.1.65
   H+ + phosphatidylserine (ditetradecanoyl, n-C14:0) -> CO2 + phosphatidylethanolamine (ditetradecanoyl, n-C14:0)  (cytosol)
   Genes: RLEG18_RS0102530

133. apolipoprotein N acyl transferase (APAT), EC 2.3.1.-
   Acetyl-CoA + H2O + 2,3,4,5-Tetrahydrodipicolinate <-> N Acetyl L 2 amino 6 oxopimelate + CoA  (cytosol)
   Genes: RLEG18_RS0128200

134. diacylglycerol kinase (n-C12:0) (DAGK120), EC 2.7.1.107
   1,2-Diacyl-sn-glycerol (didodecanoyl, n-C12:0) + ATP -> ADP + H+ + 1,2-didodecanoyl-sn-glycerol 3-phosphate  (cytosol)
   Genes: RLEG18_RS0107975

135. diacylglycerol kinase (n-C14:0) (DAGK140), EC 2.7.1.107
   1,2-Diacyl-sn-glycerol (ditetradecanoyl, n-C14:0) + ATP -> ADP + H+ + 1,2-ditetradecanoyl-sn-glycerol 3-phosphate  (cytosol)
   Genes: RLEG18_RS0107975

136. diacylglycerol kinase (n-C14:1) (DAGK141), EC 2.7.1.107
   1,2-Diacyl-sn-glycerol (ditetradec-7-enoyl, n-C14:1) + ATP -> ADP + H+ + 1,2-ditetradec-7-enoyl-sn-glycerol 3-phosphate  (cytosol)
   Genes: RLEG18_RS0107975

137. diacylglycerol kinase (n-C16:0) (DAGK160), EC 2.7.1.107
   1,2-Diacyl-sn-glycerol (dihexadecanoyl, n-C16:0) + ATP -> ADP + H+ + 1,2-dihexadecanoyl-sn-glycerol 3-phosphate  (cytosol)
   Genes: RLEG18_RS0107975

138. diacylglycerol kinase (n-C16:1) (DAGK161), EC 2.7.1.107
   1,2-Diacyl-sn-glycerol (dihexadec-9-enoyl, n-C16:1) + ATP -> ADP + H+ + 1,2-dihexadec-9-enoyl-sn-glycerol 3-phosphate  (cytosol)
   Genes: RLEG18_RS0107975

139. diacylglycerol kinase (n-C18:0) (DAGK180), EC 2.7.1.107
   1,2-Diacyl-sn-glycerol (dioctadecanoyl, n-C18:0) + ATP -> ADP + H+ + 1,2-dioctadecanoyl-sn-glycerol 3-phosphate  (cytosol)
   Genes: RLEG18_RS0107975

140. diacylglycerol kinase (n-C18:1) (DAGK181), EC 2.7.1.107
   1,2-Diacyl-sn-glycerol (dioctadec-11-enoyl, n-C18:1) + ATP -> ADP + H+ + 1,2-dioctadec-11-enoyl-sn-glycerol 3-phosphate  (cytosol)
   Genes: RLEG18_RS0107975

141. Glycerophosphodiester Phosphodiesterase (Glycerophosphocholine) (GPDDA1), EC 3.1.4.2, 3.1.4.46
   sn-Glycero-3-phosphocholine + H2O -> Choline + Glycerol 3-phosphate + H+  (cytosol)
   Genes: RLEG18_RS0101170 or RLEG18_RS0133410 or RLEG18_RS0102940 or RLEG18_RS0105360

142. anteisoheptadecanoyl-Diacylglycerol kinase (IAHDGK), EC 2.7.1.107
   1,2-Dianteisoheptadecanoyl-sn-glycerol + ATP -> ADP + H+ + 1,2-dianteisoheptadecanoyl-sn-glycerol 3-phosphate (14-methyl-hexadecanoyl, anteiso-C17)  (cytosol)
   Genes: RLEG18_RS0107975

143. anteisopentadecanoyl-Diacylglycerol kinase (IAPDGK), EC 2.7.1.107
   1,2-Dianteisopentadecanoyl-sn-glycerol + ATP -> ADP + H+ + 1,2-dianteisopentadecanoyl-sn-glycerol 3-phosphate (12-methyl-tetradecanoyl, anteiso-C15)  (cytosol)
   Genes: RLEG18_RS0107975

144. isoheptadecanoyl-Diacylglycerol kinase (IHDGK), EC 2.7.1.107
   1,2-Diisoheptadecanoyl-sn-glycerol + ATP -> ADP + H+ + 1,2-diisoheptadecanoyl-sn-glycerol 3-phosphate (15-methyl-hexadecanoyl, iso-C17)  (cytosol)
   Genes: RLEG18_RS0107975

145. isohexadecanoyl-Diacylglycerol kinase (IHXDGK), EC 2.7.1.107
   1,2-Diisohexadecanoyl-sn-glycerol + ATP -> ADP + H+ + 1,2-diisohexadecanoyl-sn-glycerol 3-phosphate (14-methyl-pentadecanoyl, iso-C16)  (cytosol)
   Genes: RLEG18_RS0107975

146. isopentadecanoyl-Diacylglycerol kinase (IPDGK), EC 2.7.1.107
   1,2-Diisopentadecanoyl-sn-glycerol + ATP -> ADP + H+ + 1,2-diisopentadecanoyl-sn-glycerol 3-phosphate (13-methyl-tetradecanoyl, iso-C15)  (cytosol)
   Genes: RLEG18_RS0107975

147. isotetradecanoyl-Diacylglycerol kinase (ITDGK), EC 2.7.1.107
   1,2-Diisotetradecanoyl-sn-glycerol + ATP -> ADP + H+ + 1,2-diisotetradecanoyl-sn-glycerol 3-phosphate (12-methyl-tridecanoyl, iso-C14)  (cytosol)
   Genes: RLEG18_RS0107975

148. Lysophospholipase L1 (2-acylglycerophosphoethanolamine, n-C12:0) (LPLIPAL1E120), EC 3.1.1.5
   1-Acyl-sn-glycero-3-phosphoethanolamine (n-C12:0) + H2O -> laurate + sn-Glycero-3-phosphoethanolamine + H+  (cytosol)
   Genes: RLEG18_RS0110825 or RLEG18_RS0114540

149. Glycerophosphodiester phosphodiesterase (Glycerophosphoethanolamine) (GPDDA2), EC 3.1.4.46
   sn-Glycero-3-phosphoethanolamine + H2O -> Ethanolamine + Glycerol 3-phosphate + H+  (cytosol)
   Genes: RLEG18_RS0101170 or RLEG18_RS0133410 or RLEG18_RS0102940 or RLEG18_RS0105360

150. Lysophospholipase L1 (2-acylglycerophosphoethanolamine, n-C14:0) (LPLIPAL1E140), EC 3.1.1.5
   1-Acyl-sn-glycero-3-phosphoethanolamine (n-C14:0) + H2O -> sn-Glycero-3-phosphoethanolamine + H+ + tetradecanoate (n-C14:0)  (cytosol)
   Genes: RLEG18_RS0110825 or RLEG18_RS0114540

151. Lysophospholipase L1 (2-acylglycerophosphoethanolamine, n-C14:1) (LPLIPAL1E141), EC 3.1.1.5
   1-Acyl-sn-glycero-3-phosphoethanolamine (n-C14:1) + H2O -> sn-Glycero-3-phosphoethanolamine + H+ + tetradecenoate (n-C14:1)  (cytosol)
   Genes: RLEG18_RS0110825 or RLEG18_RS0114540

152. Lysophospholipase L1 (2-acylglycerophosphoethanolamine, n-C16:0) (LPLIPAL1E160), EC 3.1.1.5
   1-Acyl-sn-glycero-3-phosphoethanolamine (n-C16:0) + H2O -> sn-Glycero-3-phosphoethanolamine + H+ + Hexadecanoate (n-C16:0)  (cytosol)
   Genes: RLEG18_RS0110825 or RLEG18_RS0114540

153. Lysophospholipase L1 (2-acylglycerophosphoethanolamine, n-C16:1) (LPLIPAL1E161), EC 3.1.1.5
   1-Acyl-sn-glycero-3-phosphoethanolamine (n-C16:1) + H2O -> sn-Glycero-3-phosphoethanolamine + H+ + Hexadecenoate (n-C16:1)  (cytosol)
   Genes: RLEG18_RS0110825 or RLEG18_RS0114540

154. Lysophospholipase L1 (2-acylglycerophosphoethanolamine, n-C18:0) (LPLIPAL1E180), EC 3.1.1.5
   1-Acyl-sn-glycero-3-phosphoethanolamine (n-C18:0) + H2O -> sn-Glycero-3-phosphoethanolamine + H+ + octadecanoate (n-C18:0)  (cytosol)
   Genes: RLEG18_RS0110825 or RLEG18_RS0114540

155. Lysophospholipase L1 (2-acylglycerophosphoethanolamine, n-C18:1) (LPLIPAL1E181), EC 3.1.1.5
   1-Acyl-sn-glycero-3-phosphoethanolamine (n-C18:1) + H2O -> sn-Glycero-3-phosphoethanolamine + H+ + octadecenoate (n-C18:1)  (cytosol)
   Genes: RLEG18_RS0110825 or RLEG18_RS0114540

156. Lysophospholipase L1 (2-acylglycerophosphoglycerol, n-C12:0) (LPLIPAL1G120), EC 3.1.1.5
   1-Acyl-sn-glycero-3-phosphoglycerol (n-C12:0) + H2O -> laurate + Glycerophosphoglycerol + H+  (cytosol)
   Genes: RLEG18_RS0110825 or RLEG18_RS0114540

157. Glycerophosphodiester phosphodiesterase (Glycerophosphoglycerol) (GPDDA4), EC 3.1.4.46
   Glycerophosphoglycerol + H2O -> Glycerol 3-phosphate + Glycerol + H+  (cytosol)
   Genes: RLEG18_RS0102940 or RLEG18_RS0133410 or RLEG18_RS0105360 or RLEG18_RS0101170

158. Lysophospholipase L1 (2-acylglycerophosphoglycerol, n-C14:0) (LPLIPAL1G140), EC 3.1.1.5
   1-Acyl-sn-glycero-3-phosphoglycerol (n-C14:0) + H2O -> Glycerophosphoglycerol + H+ + tetradecanoate (n-C14:0)  (cytosol)
   Genes: RLEG18_RS0110825 or RLEG18_RS0114540

159. Lysophospholipase L1 (2-acylglycerophosphoglycerol, n-C14:1) (LPLIPAL1G141), EC 3.1.1.5
   1-Acyl-sn-glycero-3-phosphoglycerol (n-C14:1) + H2O -> Glycerophosphoglycerol + H+ + tetradecenoate (n-C14:1)  (cytosol)
   Genes: RLEG18_RS0110825 or RLEG18_RS0114540

160. Lysophospholipase L1 (2-acylglycerophosphoglycerol, n-C16:0) (LPLIPAL1G160), EC 3.1.1.5
   1-Acyl-sn-glycero-3-phosphoglycerol (n-C16:0) + H2O -> Glycerophosphoglycerol + H+ + Hexadecanoate (n-C16:0)  (cytosol)
   Genes: RLEG18_RS0110825 or RLEG18_RS0114540

161. Lysophospholipase L1 (2-acylglycerophosphoglycerol, n-C16:1) (LPLIPAL1G161), EC 3.1.1.5
   1-Acyl-sn-glycero-3-phosphoglycerol (n-C16:1) + H2O -> Glycerophosphoglycerol + H+ + Hexadecenoate (n-C16:1)  (cytosol)
   Genes: RLEG18_RS0110825 or RLEG18_RS0114540

162. Lysophospholipase L1 (2-acylglycerophosphoglycerol, n-C18:0) (LPLIPAL1G180), EC 3.1.1.5
   1-Acyl-sn-glycero-3-phosphoglycerol (n-C18:0) + H2O -> Glycerophosphoglycerol + H+ + octadecanoate (n-C18:0)  (cytosol)
   Genes: RLEG18_RS0110825 or RLEG18_RS0114540

163. Lysophospholipase L1 (2-acylglycerophosphoglycerol, n-C18:1) (LPLIPAL1G181), EC 3.1.1.5
   1-Acyl-sn-glycero-3-phosphoglycerol (n-C18:1) + H2O -> Glycerophosphoglycerol + H+ + octadecenoate (n-C18:1)  (cytosol)
   Genes: RLEG18_RS0110825 or RLEG18_RS0114540

164. Lysophospholipase L2 (2-acylglycerophosphotidate, n-C12:0) (LPLIPAL2A120), EC 3.1.1.5
   2-dodecanoyl-sn-glycerol 3-phosphate + H2O -> laurate + Glycerol 3-phosphate + 2 H+  (cytosol)
   Genes: RLEG18_RS0110825 or RLEG18_RS0114540

165. Lysophospholipase L2 (2-acylglycerophosphotidate, n-C14:0) (LPLIPAL2A140), EC 3.1.1.5
   2-tetradecanoyl-sn-glycerol 3-phosphate + H2O -> Glycerol 3-phosphate + 2 H+ + tetradecanoate (n-C14:0)  (cytosol)
   Genes: RLEG18_RS0110825 or RLEG18_RS0114540

166. Lysophospholipase L2 (2-acylglycerophosphotidate, n-C14:1) (LPLIPAL2A141), EC 3.1.1.5
   2-tetradec-7-enoyl-sn-glycerol 3-phosphate + H2O -> Glycerol 3-phosphate + 2 H+ + tetradecenoate (n-C14:1)  (cytosol)
   Genes: RLEG18_RS0110825 or RLEG18_RS0114540

167. Lysophospholipase L2 (2-acylglycerophosphotidate, n-C16:0) (LPLIPAL2A160), EC 3.1.1.5
   2-hexadecanoyl-sn-glycerol 3-phosphate + H2O -> Glycerol 3-phosphate + 2 H+ + Hexadecanoate (n-C16:0)  (cytosol)
   Genes: RLEG18_RS0110825 or RLEG18_RS0114540

168. Lysophospholipase L2 (2-acylglycerophosphotidate, n-C16:1) (LPLIPAL2A161), EC 3.1.1.5
   2-hexadec-9-enoyl-sn-glycerol 3-phosphate + H2O -> Glycerol 3-phosphate + 2 H+ + Hexadecenoate (n-C16:1)  (cytosol)
   Genes: RLEG18_RS0110825 or RLEG18_RS0114540

169. Lysophospholipase L2 (2-acylglycerophosphotidate, n-C18:0) (LPLIPAL2A180), EC 3.1.1.5
   2-octadecanoyl-sn-glycerol 3-phosphate + H2O -> Glycerol 3-phosphate + 2 H+ + octadecanoate (n-C18:0)  (cytosol)
   Genes: RLEG18_RS0110825 or RLEG18_RS0114540

170. Lysophospholipase L2 (2-acylglycerophosphotidate, n-C18:1) (LPLIPAL2A181), EC 3.1.1.5
   2-octadec-11-enoyl-sn-glycerol 3-phosphate + H2O -> Glycerol 3-phosphate + 2 H+ + octadecenoate (n-C18:1)  (cytosol)
   Genes: RLEG18_RS0110825 or RLEG18_RS0114540

171. Lysophospholipase L2 (2-acylglycerophosphoethanolamine, n-C12:0) (LPLIPAL2E120), EC 3.1.1.5
   2-Acyl-sn-glycero-3-phosphoethanolamine (n-C12:0) + H2O -> laurate + sn-Glycero-3-phosphoethanolamine + H+  (cytosol)
   Genes: RLEG18_RS0110825 or RLEG18_RS0114540

172. Lysophospholipase L2 (2-acylglycerophosphoethanolamine, n-C14:0) (LPLIPAL2E140), EC 3.1.1.5
   2-Acyl-sn-glycero-3-phosphoethanolamine (n-C14:0) + H2O -> sn-Glycero-3-phosphoethanolamine + H+ + tetradecanoate (n-C14:0)  (cytosol)
   Genes: RLEG18_RS0110825 or RLEG18_RS0114540

173. Lysophospholipase L2 (2-acylglycerophosphoethanolamine, n-C14:1) (LPLIPAL2E141), EC 3.1.1.5
   2-Acyl-sn-glycero-3-phosphoethanolamine (n-C14:1) + H2O -> sn-Glycero-3-phosphoethanolamine + H+ + tetradecenoate (n-C14:1)  (cytosol)
   Genes: RLEG18_RS0110825 or RLEG18_RS0114540

174. Lysophospholipase L2 (2-acylglycerophosphoethanolamine, n-C16:0) (LPLIPAL2E160), EC 3.1.1.5
   2-Acyl-sn-glycero-3-phosphoethanolamine (n-C16:0) + H2O -> sn-Glycero-3-phosphoethanolamine + H+ + Hexadecanoate (n-C16:0)  (cytosol)
   Genes: RLEG18_RS0110825 or RLEG18_RS0114540

175. Lysophospholipase L2 (2-acylglycerophosphoethanolamine, n-C16:1) (LPLIPAL2E161), EC 3.1.1.5
   2-Acyl-sn-glycero-3-phosphoethanolamine (n-C16:1) + H2O -> sn-Glycero-3-phosphoethanolamine + H+ + Hexadecenoate (n-C16:1)  (cytosol)
   Genes: RLEG18_RS0110825 or RLEG18_RS0114540

176. Lysophospholipase L2 (2-acylglycerophosphoethanolamine, n-C18:0) (LPLIPAL2E180), EC 3.1.1.5
   2-Acyl-sn-glycero-3-phosphoethanolamine (n-C18:0) + H2O -> sn-Glycero-3-phosphoethanolamine + H+ + octadecanoate (n-C18:0)  (cytosol)
   Genes: RLEG18_RS0110825 or RLEG18_RS0114540

177. Lysophospholipase L2 (2-acylglycerophosphoethanolamine, n-C18:1) (LPLIPAL2E181), EC 3.1.1.5
   2-Acyl-sn-glycero-3-phosphoethanolamine (n-C18:1) + H2O -> sn-Glycero-3-phosphoethanolamine + H+ + octadecenoate (n-C18:1)  (cytosol)
   Genes: RLEG18_RS0110825 or RLEG18_RS0114540

178. Lysophospholipase L2 (2-acylglycerophosphoglycerol, n-C12:0) (LPLIPAL2G120), EC 3.1.1.5
   2-Acyl-sn-glycero-3-phosphoglycerol (n-C12:0) + H2O -> laurate + Glycerophosphoglycerol + H+  (cytosol)
   Genes: RLEG18_RS0110825 or RLEG18_RS0114540

179. Lysophospholipase L2 (2-acylglycerophosphoglycerol, n-C14:0) (LPLIPAL2G140), EC 3.1.1.5
   2-Acyl-sn-glycero-3-phosphoglycerol (n-C14:0) + H2O -> Glycerophosphoglycerol + H+ + tetradecanoate (n-C14:0)  (cytosol)
   Genes: RLEG18_RS0110825 or RLEG18_RS0114540

180. Lysophospholipase L2 (2-acylglycerophosphoglycerol, n-C14:1) (LPLIPAL2G141), EC 3.1.1.5
   2-Acyl-sn-glycero-3-phosphoglycerol (n-C14:1) + H2O -> Glycerophosphoglycerol + H+ + tetradecenoate (n-C14:1)  (cytosol)
   Genes: RLEG18_RS0110825 or RLEG18_RS0114540

181. Lysophospholipase L2 (2-acylglycerophosphoglycerol, n-C16:0) (LPLIPAL2G160), EC 3.1.1.5
   2-Acyl-sn-glycero-3-phosphoglycerol (n-C16:0) + H2O -> Glycerophosphoglycerol + H+ + Hexadecanoate (n-C16:0)  (cytosol)
   Genes: RLEG18_RS0110825 or RLEG18_RS0114540

182. Lysophospholipase L2 (2-acylglycerophosphoglycerol, n-C16:1) (LPLIPAL2G161), EC 3.1.1.5
   2-Acyl-sn-glycero-3-phosphoglycerol (n-C16:1) + H2O -> Glycerophosphoglycerol + H+ + Hexadecenoate (n-C16:1)  (cytosol)
   Genes: RLEG18_RS0110825 or RLEG18_RS0114540

183. Lysophospholipase L2 (2-acylglycerophosphoglycerol, n-C18:0) (LPLIPAL2G180), EC 3.1.1.5
   2-Acyl-sn-glycero-3-phosphoglycerol (n-C18:0) + H2O -> Glycerophosphoglycerol + H+ + octadecanoate (n-C18:0)  (cytosol)
   Genes: RLEG18_RS0110825 or RLEG18_RS0114540

184. Lysophospholipase L2 (2-acylglycerophosphoglycerol, n-C18:1) (LPLIPAL2G181), EC 3.1.1.5
   2-Acyl-sn-glycero-3-phosphoglycerol (n-C18:1) + H2O -> Glycerophosphoglycerol + H+ + octadecenoate (n-C18:1)  (cytosol)
   Genes: RLEG18_RS0110825 or RLEG18_RS0114540